Ubiquinone and other terpenoid-quinone biosynthesis in Pseudomonas aeruginosa M18
Subsystem of AGORA2 Pseudomonas aeruginosa M18, a genome-scale metabolic model of Pseudomonas aeruginosa M18, version 2.01. It holds 22 reactions and 12 genes.
Reactions are grouped by the subsystem they have in other AGORA2 strains.

reaction | equation | compartment | EC | gene rule | PMID
2OMMBOX: oxidoreductase | 2-Octaprenyl-3-methyl-6-methoxy-1,4-benzoquinone + NADPH + O2 -> H2O + NADP+ + 2-Octaprenyl-3-methyl-5-hydroxy-6-methoxy-1,4-benzoquinone | cytoplasm | 1.14.13.- | 941193.4.5524_16.peg or 941193.4.772_16.peg | -
DMQMT2: 3-demethylubiquinone-9 3-o-methyltransferase | S-Adenosyl-L-methionine + 2-Octaprenyl-3-methyl-5-hydroxy-6-methoxy-1,4-benzoquinone <-> S-Adenosyl-L-homocysteine + Ubiquinone-8 | cytoplasm | 2.1.1.64 | 941193.4.1876_11.peg or 941193.4.1876_11.peg | -
AMMQT8r: S-adenosylmethione:2-demthylmenaquinone methyltransferase (menaquinone 8) | 2-Demethylmenaquinone 8 + S-Adenosyl-L-methionine <-> S-Adenosyl-L-homocysteine + H+ + Menaquinone 8 | cytoplasm | - | 941193.4.5360.peg | -
CHRPL: Chorismate pyruvate lyase | chorismate -> 4-hydroxybenzoate + Pyruvate | cytoplasm | 4.1.3.40 | 941193.4.5665_1.peg | -
HBZOPT: Hydroxybenzoate octaprenyltransferase | 4-hydroxybenzoate + all-trans-Octaprenyl diphosphate -> 3-Octaprenyl-4-hydroxybenzoate + Diphosphate | cytoplasm | 2.5.1.39 | 941193.4.5666_4.peg | -
OPHBDC: Octaprenyl-hydroxybenzoate decarboxylase | 3-Octaprenyl-4-hydroxybenzoate + H+ -> 2-Octaprenylphenol + CO2 | cytoplasm | 4.1.1.- | 941193.4.5541_6.peg | -
NOPHMO: R04987 | 2-Octaprenylphenol + H+ + NADPH + O2 -> 2-Octaprenyl-6-hydroxyphenol + H2O + NADP+ | cytoplasm | 1.14.13.- | 941193.4.5524_16.peg | -
OHPHM: 2-octaprenyl-6-hydroxyphenol methylase | 2-Octaprenyl-6-hydroxyphenol + S-Adenosyl-L-methionine -> 2-Octaprenyl-6-methoxyphenol + S-Adenosyl-L-homocysteine + H+ | cytoplasm | 2.1.1.222, 2.1.1.64 | 941193.4.1876_11.peg or 941193.4.1876_11.peg | -
2OMPHH: 2-octaprenyl-6-methoxyphenol hydroxylase | 2-Octaprenyl-6-methoxyphenol + O2 -> 2-Octaprenyl-6-methoxy-1,4-benzoquinone + H2O | cytoplasm | 1.14.13.- | 941193.4.5526.peg | -
OMPHHX3: 2-octaprenyl-6-methoxyphenol hydroxylase (anaerobic) | 2-Octaprenyl-6-methoxyphenol + 2 ATP + 3 H2O + NAD+ -> 2-Octaprenyl-6-methoxy-1,4-benzoquinol + 2 ADP + 3 H+ + NADH + 2 phosphate | cytoplasm | 1.14.13.- | - | -
OMBZLM: 2-Octaprenyl-6-methoxy-benzoquinol methylase | 2-Octaprenyl-6-methoxy-1,4-benzoquinol + S-Adenosyl-L-methionine -> 2-Octaprenyl-3-methyl-6-methoxy- 1,4-benzoquinol + S-Adenosyl-L-homocysteine + H+ | cytoplasm | 2.1.1.201 | - | -
OMMBLHX3: 2-Octaprenyl-3-methyl-6-methoxy-1,4-benzoquinol hydroxylase (anaerobic) | 2-Octaprenyl-3-methyl-6-methoxy- 1,4-benzoquinol + 2 ATP + 3 H2O + NAD+ -> 2-Octaprenyl-3-methyl-5-hydroxy-6-methoxy-1,4-benzoquinol + 2 ADP + 3 H+ + NADH + 2 phosphate | cytoplasm | 1.14.13.- | - | -
DMQMT: 3-Dimethylubiquinonol 3-methyltransferase | 2-Octaprenyl-3-methyl-5-hydroxy-6-methoxy-1,4-benzoquinol + S-Adenosyl-L-methionine -> S-Adenosyl-L-homocysteine + H+ + Ubiquinol-8 | cytoplasm | 2.1.1.64 | - | -
OPHHX3: 2-Octaprenylphenol hydroxylase (anaerobic) | 2-Octaprenylphenol + 2 ATP + 3 H2O + NAD+ -> 2-Octaprenyl-6-hydroxyphenol + 2 ADP + 3 H+ + NADH + 2 phosphate | cytoplasm | - | - | -
2S6HCC: 2 succinyl 6 hydroxy 2 4 cyclohexadiene 1 carboxylate synthase | 2-Oxoglutarate + H+ + Isochorismate <-> 2-Succinyl-6-hydroxy-2,4-cyclohexadiene-1-carboxylate + CO2 + Pyruvate | cytoplasm | 4.2.99.20, 2.2.1.9 | - | -
SUCBZS: O-succinylbenzoate-CoA synthase | 2-Succinyl-6-hydroxy-2,4-cyclohexadiene-1-carboxylate -> H2O + o-Succinylbenzoate | cytoplasm | 4.2.1.- | - | -
SUCBZL: o-succinylbenzoate-CoA ligase | ATP + CoA + o-Succinylbenzoate -> AMP + Diphosphate + O-Succinylbenzoyl-CoA | cytoplasm | 6.2.1.26 | - | -
DHNAS: 1,4-dihydroxy-2-naphthoyl-CoA synthase | H+ + O-Succinylbenzoyl-CoA -> 1,4-Dihydroxy-2-naphthoyl-CoA + H2O | cytoplasm | - | PAM18_RS15555 or WP_003100393.1 | -
NCOAH: 1,4-dihydroxy-2-naphthoyl-CoA hydrolase | 1,4-Dihydroxy-2-naphthoyl-CoA + H2O -> CoA + 1,4-Dihydroxy-2-naphthoate + H+ | cytoplasm | - | 941193.4.3563.peg | -
DHNAOT4: 1,4-dihydroxy-2-naphthoate octaprenyltransferase | 1,4-Dihydroxy-2-naphthoate + H+ + all-trans-Octaprenyl diphosphate -> 2-Demethylmenaquinol 8 + CO2 + Diphosphate | cytoplasm | 2.5.1.74 | - | -
AMMQLT8: S-adenosylmethione:2-demthylmenaquinole methyltransferase (menaquinone 8) | 2-Demethylmenaquinol 8 + S-Adenosyl-L-methionine -> S-Adenosyl-L-homocysteine + H+ + Menaquinol 8 | cytoplasm | 2.1.1.163 | - | -
ICHORS: isochorismate synthase | chorismate <-> Isochorismate | cytoplasm | 5.4.99.6 | 941193.4.730.peg | -